Drug metabolism - other enzymes in Gardnerella vaginalis
Subsystem of 2702.168 (emmamglass/Gardnerella_Pangenome), a genome-scale metabolic model of Gardnerella vaginalis. It holds 6 reactions and 5 genes.
The model file names no subsystems; reactions are grouped by the subsystem or pathway that their identifiers have in BiGG, VMH, KEGG or MetaCyc, so a group may be only a fragment of its pathway.
Identifiers like gvg:HMPREF0421_20441 are KEGG genes, often of other species, which seem to stand in for this genome's matching genes.

1. 6-Methylthiopurine 5'-Monophosphate Ribonucleotide:Diphosphate Phospho-D-Ribosyltransferase (rxn11766_c), EC 2.4.2.8
   PRPP + 6-Methylmercaptopurine <-> 6-Methylthioinosine-5'-monophosphate + PPi + H+  (cytosol)
   Genes: gvg:HMPREF0421_20441

2. 6-Thioinosine 5'-Monophosphate:Diphosphate Phospho-D-Ribosyltransferase (rxn11765_c), EC 2.4.2.8
   Mercaptopurine + PRPP <-> 6-Thioinosine 5'-monophosphate + PPi + H+  (cytosol)
   Genes: gvg:HMPREF0421_20441

3. 6-thioinosine 5'-monophosphate:NAD+ oxidoreductase (rxn11768_c), EC 1.1.1.205
   H2O + NAD + 6-Thioinosine 5'-monophosphate <-> 6-Thioxanthine 5'-monophosphate + NADH + H+  (cytosol)
   Genes: gvg:HMPREF0421_20943 or gvh:HMPREF9231_0768

4. 6-Thioxanthine 5'-Monophosphate:L-Glutamine Amido-Ligase (Amp-Forming) (rxn11772_c), EC 6.3.5.2
   H2O + ATP + L-Glutamine + 6-Thioxanthine 5'-monophosphate <-> 6-Thioguanosine monophosphate + PPi + AMP + L-Glutamate + 3 H+  (cytosol)
   Genes: gvh:HMPREF9231_0973

5. 6-Thioguanosine Monophosphate:Diphosphate Phospho-D-Ribosyltransferase (rxn11773_c), EC 2.4.2.8
   Thioguanine + PRPP <-> 6-Thioguanosine monophosphate + PPi + H+  (cytosol)
   Genes: gvg:HMPREF0421_20441

6. 5-fluorouridine:phosphate alpha-D-ribosyltransferase (rxn11757_c), EC 2.4.2.3
   Ribose 1-phosphate + 5-FU -> 5-Fluorouridine + Phosphate  (cytosol)
   Genes: psyt:DSAG12_03462

Genes: gvg:HMPREF0421_20441, gvg:HMPREF0421_20943, gvh:HMPREF9231_0768, gvh:HMPREF9231_0973, psyt:DSAG12_03462